inosine-5'-phosphate biosynthesis I in an organism or community that the file does not name
Subsystem of Mergem of draft translated to metanetx (mergem v1.1.0) (natJimenez/eukaryo_methods), a genome-scale metabolic model of an organism or community that the file does not name. It holds 4 reactions and 3 genes.
The model file names no subsystems; reactions are grouped by the subsystem or pathway that their identifiers have in BiGG, VMH, KEGG or MetaCyc, so a group may be only a fragment of its pathway.

1. IMP cyclohydrolase (MNXR100783~)
   IMP + H2O <-> 5-formamido-1-(5-phospho-D-ribosyl)-imidazole-4-carboxamide  (cytosol)
   Genes: gp_EGW__ONE____FOUR____THREE____FOUR____FOUR______FOUR____SIX______ONE__

2. AICAR transformylase (MNXR115676)
   a 10-formyltetrahydrofolate + 5-amino-1-(5-phospho-D-ribosyl)imidazole-4-carboxamide <-> a tetrahydrofolate + 5-formamido-1-(5-phospho-D-ribosyl)-imidazole-4-carboxamide  (cytosol)
   Genes: gp_EGW__ONE____FOUR____THREE____FOUR____FOUR______FOUR____SIX______ONE__

3. phosphoribosylaminoimidazole-succinocarboxamide synthase (MNXR138720~~~)
   ATP + 5-amino-1-(5-phospho-D-ribosyl)imidazole-4-carboxylate + L-aspartate -> H+ + ADP + phosphate + 5'-phosphoribosyl-4-(N-succinocarboxamide)-5-aminoimidazole  (cytosol)
   Genes: gp_EGW__ZERO____SEVEN____EIGHT____TWO____NINE______FOUR____SIX______ONE__

4. 5'-phosphoribosyl-4-(N-succinocarboxamide)-5-aminoimidazole lyase (MNXR108966~)
   5'-phosphoribosyl-4-(N-succinocarboxamide)-5-aminoimidazole <-> fumarate + 5-amino-1-(5-phospho-D-ribosyl)imidazole-4-carboxamide  (cytosol)
   Genes: gp_EGW__ZERO____TWO____EIGHT____SIX____NINE______FOUR____SIX______ONE__